2014_08_21_two_models (marichards/methanococcus): Lysine biosynthesis
Organism: an organism or community that the file does not name
9 reactions and 5 genes.
The model file names no subsystems; reactions are grouped by the subsystem or pathway that their identifiers have in BiGG, VMH, KEGG or MetaCyc, so a group may be only a fragment of its pathway.

reaction | equation | compartment | EC | gene rule | PMID
rxn03012_c0: rxn03012 | L-2-Amino-6-oxopimelate => H + H2O + tetrahydrodipicolinate | cytosol | 3.5.99.- | - | -
rxn03030_c0: Acetyl-CoA:L-2,3,4,5-tetrahydrodipicolinate N2-acetyltransferase | Acetyl-CoA + H2O + tetrahydrodipicolinate => CoA + L-2-Acetamido-6-oxopimelate | cytosol | 2.3.1.89 | mmp0350 | -
rxn03086_c0: Acetyl-L,L-diaminopimelate aminotransferase | L-Glutamate + L-2-Acetamido-6-oxopimelate => 2-Oxoglutarate + N-acetyl-LL-2_6-diaminopimelate | cytosol | 2.6.1.- | mmp1072 | -
rxn01972_c0: N6-Acetyl-LL-2,6-diaminoheptanedioate amidohydrolase | H2O + N-acetyl-LL-2_6-diaminopimelate => Acetate + LL-2_6-Diaminopimelate | cytosol | 3.5.1.47 | - | -
rxn01974_c0: LL-2,6-Diaminoheptanedioate 2-epimerase | LL-2_6-Diaminopimelate <=> meso-2_6-Diaminopimelate | cytosol | 5.1.1.7 | mmp0917 | -
rxn00313_c0: meso-2,6-Diaminoheptanedioate carboxy-lyase | H + meso-2_6-Diaminopimelate => CO2 + L-Lysine | cytosol | 4.1.1.20 | mmp1200 | -
rxn02011_c0: UDP-N-acetylmuramoyl-L-alanyl-D-glutamate:meso-2,6- | ATP + meso-2_6-Diaminopimelate + UDP-N-acetylmuramoyl-L-alanyl-D-glutamate => H + Phosphate + ADP + UDP-N-acetylmuramoyl-L-alanyl-D-gamma-glutamyl-meso-2-6-diaminopimelate | cytosol | 6.3.2.13 | - | -
rxn03164_c0: UDP-N-acetylmuramoyl-L-alanyl-D-glutamyl-meso-2,6- | ATP + UDP-N-acetylmuramoyl-L-alanyl-D-gamma-glutamyl-meso-2-6-diaminopimelate + Ala-Ala => H + Phosphate + ADP + UDP-N-acetylmuramoyl-L-alanyl-D-glutamyl-6-carboxy-L-lysyl-D-alanyl-_D-alanine | cytosol | 6.3.2.10, 6.3.2.15 | - | -
rxn02929_c0: 2,3,4,5-Tetrahydrodipicolinate:NADP+ oxidoreductase | H + NADPH + Dihydrodipicolinate => NADP + tetrahydrodipicolinate | cytosol | 1.3.1.26 | mmp0923 | -

Genes: mmp0917, mmp1200, mmp0350, mmp1072, mmp0923